A KEGG organism pathway
Organism: Rhodococcus sp. PAMC28707 (Prokaryotes > Bacteria > Actinomycetota > Rhodococcus)
Genes are placed on KEGG's reference pathway by orthology. The organism may not use every step.
Only part of this genome's gene assignments is listed here.

Reactions
  L-Homocysteine => L-Methionine. 5-Methyltetrahydrofolate + L-Homocysteine <=> Tetrahydrofolate + L-Methionine (R00946, EC 2.1.1.13). Catalysed by 5-methyltetrahydrofolate--homocysteine methyltransferase: metH (E5720_00220).
  3-Phosphonooxypyruvate <=> 3-Phospho-D-glycerate. 3-Phospho-D-glycerate + NAD+ <=> 3-Phosphonooxypyruvate + NADH + H+ (R01513, EC 1.1.1.95). Catalysed by D-3-phosphoglycerate dehydrogenase / 2-oxoglutarate reductase: E5720_02440.

Name of this pathway: Cysteine and methionine metabolism - Rhodococcus sp. PAMC28707
KEGG pathway rhpc00270
Class: Metabolism > Amino acid metabolism

Cysteine and methionine are sulfur-containing amino acids. Cysteine is synthesized from serine through different pathways in different organism groups. In bacteria and plants, cysteine is converted from serine (via acetylserine) by transfer of hydrogen sulfide. In animals, methionine-derived homocysteine is used as sulfur source and its condensation product with serine (cystathionine) is converted to cysteine. Cysteine is metabolized to pyruvate in multiple routes. Methionine is an essential amino acid, which animals cannot synthesize. In bacteria and plants, methionine is synthesized from aspartate. S-Adenosylmethionine (SAM), synthesized from methionine and ATP, is a methyl group donor in many important transfer reactions including DNA methylation for regulation of gene expression. SAM may also be used to regenerate methionine in the methionine salvage pathway.
